Organism: Homo sapiens
Category: Metabolite Pathway / Metabolic

Summary:
A triglyceride (TG, triacylglycerol, TAG, or triacylglyceride) is an ester derived from glycerol and three fatty acids. Triglycerides are the main constituents of body fat in humans and other animals, as well as vegetable fat. They are also present in the blood to enable the bidirectional transference of adipose fat and blood glucose from the liver, and are a major component of human skin oils. (Wikipedia) De novo biosynthesis of triglycerides is also known as the phosphatidic acid pathway, and it is mainly associated with the liver and adipose tissue. All membrane-localized enzymes are coloured dark green in the image. First, dihydroxyacetone phosphate (or glycerone phosphate) from glycolysis is used by the cytosolic enzyme glycerol-3-phosphate dehydrogenase [NAD(+)] to synthesize sn-glycerol 3-phosphate. Second, the mitochondrial outer membrane enzyme glycerol-3-phosphate acyltransferase esterifies an acyl-group to the sn-1 position of sn-glycerol 3-phosphate to form 1-acyl-sn-glycerol 3-phosphate (lysophosphatidic acid or LPA). The next three steps are localized to the endoplasmic reticulum membrane. The enzyme 1-acyl-sn-glycerol-3-phosphate acyltransferase converts LPA into phosphatidic acid (1,2-diacyl-sn-glycerol 3-phosphate) by esterifying an acyl-group to the sn-2 position of the glycerol backbone. Next, magnesium-dependent phosphatidate phosphatase catalyzes the conversion of phosphatidic acid into diacylglycerol. Last, the enzyme diacylglycerol O-acyltransferase synthesizes triacylglycerol from diacylglycerol and a fatty acyl-CoA.

Proteins:
Glycerol-3-phosphate acyltransferase 1, mitochondrial (GPAM, Q9HCL2); Glycerol-3-phosphate dehydrogenase [NAD(+)], cytoplasmic (GPD1, P21695); 1-acyl-sn-glycerol-3-phosphate acyltransferase alpha (AGPAT1, Q99943); Diacylglycerol O-acyltransferase 1 (DGAT1, O75907); Phosphatidate phosphatase LPIN1 (LPIN1, Q14693)

Metabolites:
Coenzyme A; DG(21:0/14:0/0:0); Dihydroxyacetone phosphate; Glycerol 3-phosphate; Heneicosanoyl-CoA; Hydrogen Ion; Isoeicosanoyl-CoA; LPA(21:0/0:0); NAD; NADH; PA(21:0/14:0); Phosphate; TG(21:0/14:0/i-20:0); Tetradecanoyl-CoA; Water

Reactions and transport:
1. NADH + Dihydroxyacetone phosphate + Hydrogen Ion => NAD + Glycerol 3-phosphate; catalysed by Glycerol-3-phosphate dehydrogenase [NAD(+)], cytoplasmic (GPD1)
2. Heneicosanoyl-CoA + Glycerol 3-phosphate => Coenzyme A + LPA(21:0/0:0); catalysed by Glycerol-3-phosphate acyltransferase 1, mitochondrial (GPAM)
3. LPA(21:0/0:0) + Tetradecanoyl-CoA => Coenzyme A + PA(21:0/14:0); catalysed by 1-acyl-sn-glycerol-3-phosphate acyltransferase alpha (AGPAT1)
4. Water + PA(21:0/14:0) => DG(21:0/14:0/0:0) + Phosphate; catalysed by Phosphatidate phosphatase LPIN1 (LPIN1)
5. DG(21:0/14:0/0:0) + Isoeicosanoyl-CoA => Coenzyme A + TG(21:0/14:0/i-20:0); catalysed by Diacylglycerol O-acyltransferase 1 (DGAT1)

Linked pathways:
Glycolysis via Dihydroxyacetone phosphate

References:
PMID 18238778, PMID 21873652, PMID 16214399, PMID 8944226, PMID 24549054, PMID 7772607, PMID 14702039, PMID 17974005

Pathway: De Novo Triacylglycerol Biosynthesis TG(21:0/14:0/i-20:0) (SMP0035361, PW036263)